SRR9206330.asm1 (Gibbons-Lab/2021_microbiome_course_data): Aromatic Compounds Degradation, B Ketoadipate pathway
Organism: an organism or community that the file does not name
5 reactions.
The model file names no subsystems; reactions are grouped by the subsystem or pathway that their identifiers have in BiGG, VMH, KEGG or MetaCyc, so a group may be only a fragment of its pathway.

- 3-Dehydroshikimate => 3,4-Dihydroxybenzoate + H2O in the cytosol. Dehydroshikimate dehydratase (EC 4.2.1.118), no gene assigned.
- 3,4-Dihydroxybenzoate + O2 => Cis,cis-Butadiene-1,2,4-tricarboxylate + 2 H+ in the cytosol. Protocatechuate 3 4 dioxygenase (EC 1.13.11.3), no gene assigned.
- Cis,cis-Butadiene-1,2,4-tricarboxylate + H+ => 4-Carboxymuconolactone in the cytosol. 3 carboxy cis cis muconate cycloisomerase (EC 5.5.1.2), no gene assigned.
- 5-Oxo-4,5-dihydrofuran-2-acetate + H2O => 3-Oxoadipate + H+ in the cytosol. 3-oxoadipate enol-lactone hydrolase (EC 3.1.1.24), no gene assigned.
- 3-Oxoadipate + Succinyl-CoA => 3-Oxoadipyl-CoA + Succinate in the cytosol. 3-oxoadipate CoA-transferase (EC 2.8.3.6), no gene assigned.